Corynebacterium glutamicum ATCC 13032_GCF_000011325.1.seed (wupeng1998/PEAR): Peptidoglycan biosynthesis
Organism: Corynebacterium glutamicum ATCC 13032
8 reactions and 7 genes.
The model file names no subsystems; reactions are grouped by the subsystem or pathway that their identifiers have in BiGG, VMH, KEGG or MetaCyc, so a group may be only a fragment of its pathway.

reaction | equation | compartment | EC | gene rule | PMID
rxn02009_c0: UDP-N-acetylmuramoyl-L-alanyl-D-glutamate:L-lysine gamma-ligase (ADP-forming) | ATP + L-Lysine + UDP-N-acetylmuramoyl-L-alanyl-D-glutamate => ADP + Phosphate + H+ + UDP-N-acetylmuramoyl-L-alanyl-D-glutamyl-L-lysine | cytosol | 6.3.2.7 | CGL_RS10740 | -
rxn03141_c0: UDP-N-acetylmuramoyl-L-alanyl-D-glutamyl-L-lysine:alanyl-D-alanine | ATP + Ala-Ala + UDP-N-acetylmuramoyl-L-alanyl-gamma-D-glutamyl-L-lysine => ADP + Phosphate + H+ + UDPMurAc(oyl-L-Ala-D-gamma-Glu-L-Lys-D-Ala-D-Ala) | cytosol | 6.3.2.10 | CGL_RS10735 | -
rxn03903_c0: UDPMurAc(oyl-L-Ala-D-gamma-Glu-L-Lys-D-Ala-D-Ala):undecaprenyl-phosphate phospho-N-acetylmuramoyl-pentapeptide-transferase | Undecaprenylphosphate + UDPMurAc(oyl-L-Ala-D-gamma-Glu-L-Lys-D-Ala-D-Ala) <=> UMP + MurAc(oyl-L-Ala-D-gamma-Glu-L-Lys-D-Ala-D-Ala)-diphospho- undecaprenol | cytosol | 2.7.8.13 | mraY | -
rxn03904_c0: UDP-N-acetylmuramoyl-L-alanyl-gamma-D-glutamyl-meso-2,6-diaminopimeloyl-D-alanyl-D-alanine:undecaprenyl-phosphate phospho-N-acetylmuramoyl-pentapeptide-transferase | Undecaprenylphosphate + UDP-N-acetylmuramoyl-L-alanyl-D-glutamyl-6-carboxy-L-lysyl-D-alanyl- D-alanine <=> UMP + Undecaprenyl-diphospho-N-acetylmuramoyl-L-alanyl-D-glutamyl-meso-2-6-diaminopimeloyl-D-alanyl-D-alanine | cytosol | 2.7.8.13 | mraY | -
rxn03408_c0: UDP-N-acetyl-D-glucosamine:undecaprenyl-diphospho-N-acetylmuramoyl-L-alanyl-gamma-D-glutamyl-meso-2,6-diaminopimeloyl-D-alanyl-D-alanine 4-beta-N-acetylglucosaminlytransferase | UDP-N-acetylglucosamine + Undecaprenyl-diphospho-N-acetylmuramoyl-L-alanyl-D-glutamyl-meso-2-6-diaminopimeloyl-D-alanyl-D-alanine <=> UDP + Undecaprenyl-diphospho-N-acetylmuramoyl--N-acetylglucosamine-L-ala-D-glu-meso-2-6-diaminopimeloyl-D-ala-D-ala | cytosol | 2.4.1.227 | murG | -
rxn03933_c0: UDP-N-acetyl-D-glucosamine:N-acetyl-alpha-D-muramyl(oyl-L-Ala-gamma-D-Glu-L-Lys-D-Ala-D-Ala)-diphosphoundecaprenol 4-beta-N-acetylglucosaminlytransferase | UDP-N-acetylglucosamine + MurAc(oyl-L-Ala-D-gamma-Glu-L-Lys-D-Ala-D-Ala)-diphospho- undecaprenol <=> UDP + Undecaprenyl-diphospho-N-acetylmuramoyl-(N-acetylglucosamine)-L-alanyl-gamma-D-glutamyl-L-lysyl-D-alanyl-D-alanine | cytosol | 2.4.1.227 | murG | -
rxn03407_c0: Undecaprenyl-diphospho-N-acetylmuramoyl-(N-acetylglucosamine)-L-alanyl-gamma-D-glutamyl-L-lysyl-D-alanyl-D-alanine:ammonia ligase (ADP-forming) | ATP + NH3 + Undecaprenyl-diphospho-N-acetylmuramoyl-(N-acetylglucosamine)-L-alanyl-gamma-D-glutamyl-L-lysyl-D-alanyl-D-alanine => ADP + Phosphate + H+ + Undecaprenyl-diphospho-N-acetylmuramoyl-(N-acetylglucosamine)-L-alanyl-D-isoglutaminyl-L-lysyl-D-alanyl-D-alanine | cytosol | 6.3.5.- | glnA or CGL_RS11045 | -
rxn03901_c0: Undecaprenyl-diphosphate phosphohydrolase | H2O + Bactoprenyl diphosphate => Phosphate + 2 H+ + Undecaprenylphosphate | cytosol | 3.6.1.27 | CGL_RS07590 | -